One subsystem of 657318.4 (emmamglass/PATHGENN), a genome-scale metabolic model of Agathobacter rectalis DSM 17629: 3 reactions and 4 genes.
The model file names no subsystems; reactions are grouped by the subsystem or pathway that their identifiers have in BiGG, VMH, KEGG or MetaCyc, so a group may be only a fragment of its pathway.
The model names genes by KEGG entries, such as ert:EUR_03520. These are probably homologs, not this organism's own genes.

1. (S)-3-Hydroxybutanoyl-CoA:NADP+ oxidoreductase, EC 1.1.1.157
   NADPH + H+ + Acetoacetyl-CoA <-> (S)-3-Hydroxybutyryl-CoA + NADP  (cytosol)
   Genes: ert:EUR_03520

2. 4-Carboxymuconolactone carboxy-lyase, EC 4.1.1.44
   4-Carboxymuconolactone + H+ -> 3-oxoadipate-enol-lactone + CO2  (cytosol)
   Genes: ere:EUBREC_1138 or rsc:RCFBP_11121

3. 3-hydroxypimeloyl-CoA:NAD+ oxidoreductase, EC 1.1.1.259
   3-Hydroxypimelyl-CoA + NAD <-> 3-Ketopimelyl-CoA + NADH + H+  (cytosol)
   Genes: cagg:HYG79_00850

Subsystem: Benzoate degradation